Tetracycline biosynthesis in Bradyrhizobium oligotrophicum S58
Subsystem of Path2Models BMID000000142600, a genome-scale metabolic model of Bradyrhizobium oligotrophicum S58. It holds 1 reaction and 5 genes.
The model assigns no subsystems; reactions are grouped by the KEGG pathway of their KEGG reaction, so a group may be only a fragment of its pathway. Arrows are two-way because the pipeline did not curate directions.

1. Acetyl-CoA:carbon-dioxide ligase (ADP-forming) (MNXR358_i), EC 6.4.1.2
   H(+) + malonyl-CoA(5-) + ADP + phosphate <=> acetyl-CoA(4-) + ATP + bicarbonate  (intracellular)
   Genes: accD [S58_00960] or accC [S58_36590] or accB [S58_36600] or S58_RS26485 [S58_54060] or S58_RS34485 [S58_70330]
   KEGG R00742